One subsystem of EMBL GEMs Collinsella massiliensis GD3, a genome-scale metabolic model of Collinsella massiliensis GD3: 4 reactions and 4 genes.
The model file names no subsystems; reactions are grouped by the subsystem or pathway that their identifiers have in BiGG, VMH, KEGG or MetaCyc, so a group may be only a fragment of its pathway.

reaction | equation | compartment | EC | gene rule | PMID
Isobutyryl-CoA mutase | Butanoyl-CoA <=> Isobutyryl-CoA | cytosol | 5.4.99.13 | - | -
Inositol 2-dehydrogenase | Myo-Inositol + NAD+ => H+ + NADH + 2-Inosose | cytosol | 1.1.1.18 | WP_019239397.1 or WP_019239519.1 or WP_019240151.1 | -
2-ketoglutarate ferredoxin oxidoreductase | 2-Oxoglutarate + CoA + Ferredoxin (oxidized form 4:2) => CO2 + H+ + Succinyl-CoA + Ferredoxin (reduced form 4:2) | cytosol | - | - | -
Pyruvate,phosphate dikinase. | ATP + Phosphate + Pyruvate => AMP + H+ + Phosphoenolpyruvate + Diphosphate | cytosol | 2.7.9.1 | WP_019238539.1 | -

Genes: WP_019239397.1, WP_019239519.1, WP_019240151.1, WP_019238539.1

Subsystem: Central Metabolism